One subsystem of P3_C10 (Mvgnu/glyclact), a genome-scale metabolic model of an organism or community that the file does not name: 3 reactions and 2 genes.
The model file names no subsystems; reactions are grouped by the subsystem or pathway that their identifiers have in BiGG, VMH, KEGG or MetaCyc, so a group may be only a fragment of its pathway.

1. Acetolactate synthase (step 2)
   2-(alpha-Hydroxyethyl)thiamine diphosphate + Pyruvate => (S)-2-Acetolactate + Thiamine diphosphate  (cytosol)
   Genes: DEICAJGL_01962

2. Ketol-acid reductoisomerase
   (S)-2-Aceto-2-hydroxybutanoate => (R)-3-Hydroxy-3-methyl-2-oxopentanoate  (cytosol)
   Genes: DEICAJGL_04090

3. Ketol-acid reductoisomerase, (R)-2,3-Dihydroxy-3-methylpentanoate forming
   (R)-3-Hydroxy-3-methyl-2-oxopentanoate + H+ + NADPH => (R)-2,3-Dihydroxy-3-methylpentanoate + NADP+  (cytosol)
   Genes: DEICAJGL_04090

Genes: DEICAJGL_01962, DEICAJGL_04090

Subsystem: Amino acid metabolism: Valine, Leucine and Isoleucine biosynthesis